One subsystem of AGORA2 Lactobacillus iners SPIN 2503V10 D, a genome-scale metabolic model of Lactobacillus iners SPIN 2503V10 D, version 2.01: 6 reactions and 10 genes.
Reactions are grouped by the subsystem they have in other AGORA2 strains.

reaction | equation | compartment | EC | gene rule | PMID
diaminohydroxyphosphoribosylaminopyrimidine deaminase | 2,5-Diamino-6-hydroxy-4-(5-phosphoribosylamino)-pyrimidine + H2O + H+ -> 5-Amino-6-(5-phosphoribosylamino)uracil + Ammonium | cytoplasm | 3.5.4.26 | HMPREF9215_RS03985 | -
Ferroxidase | 4 Fe2+ + 4 H+ + O2 -> 4 Fe3+ + 2 H2O | cytoplasm | 1.16.3.1 | HMPREF9215_RS04565 | -
GTP diphosphokinase | ATP + GTP -> AMP + Guanosine 3-diphosphate 5-triphosphate + H+ | cytoplasm | 2.7.6.5 | HMPREF9215_RS05865 or HMPREF9215_RS05870 or HMPREF9215_RS05160 or WP_006731636.1 or WP_006734418.1 | -
Riboflavin Kinase | ATP + Riboflavin -> ADP + FMN + H+ | cytoplasm | 2.7.1.26 | 879296.3.719_17_19.peg | -
FMN Adenylyltransferase | ATP + FMN + H+ -> FAD + Diphosphate | cytoplasm | 2.7.7.2 | 879296.3.719_17_19.peg | -
FMN reductase | FMN + H+ + NADH -> Reduced FMN + NAD+ | cytoplasm | 1.5.1.29 | WP_006729735.1 or G6Z82_RS00460 [WP_006729736.1] | -

Genes: HMPREF9215_RS03985, HMPREF9215_RS04565, 879296.3.719_17_19.peg, WP_006729735.1, G6Z82_RS00460, HMPREF9215_RS05865, HMPREF9215_RS05870, HMPREF9215_RS05160, WP_006731636.1, WP_006734418.1

Subsystem: Vitamin B2 metabolism